Phosphatidylcholine/Phosphatidylethanolamine Biosynthesis PC(18:0/18:1(9Z)) | PE(18:0/18:1(9Z)) (SMP0100198, PW101225)

Organism: Caenorhabditis elegans
Category: Metabolic

Summary
Phosphatidylcholines (PC) are a class of phospholipids that incorporate a phosphocholine headgroup into a diacylglycerol backbone. They are the most abundant phospholipid in eukaryotic cell membranes and has both structural and signalling roles. In eukaryotes, there exist two phosphatidylcholine biosynthesis pathways: the Kennedy pathway and the methylation pathway. The Kennedy pathway begins with the direct phosphorylation of free choline into phosphocholine followed by conversion into CDP-choline and subsequently phosphatidylcholine. It is the major synthesis route in animals. In the visualization, all enzymes that are dark green in colour are membrane-localized. The first reaction of the Kennedy pathway involves the cytosol-localized enzyme choline/ethanolamine kinase catalyzing the conversion of choline into phosphocholine. Second, choline-phosphate cytidylyltransferase, localized to the endoplasmic reticulum membrane, catalyzes the conversion of phosphocholine to CDP-choline. Last, choline/ethanolaminephosphotransferase catalyzes phosphatidylcholine biosynthesis from CDP-choline. It requires either magnesium or manganese ions as cofactors. A parallel Kennedy pathway forms phosphatidylethanolamine from ethanolamine. Phosphatidylethanolamines (PE) are a class of phospholipids that incorporate a phosphoric acid headgroup into a diacylglycerol backbone. They are the second most abundant phospholipid in eukaryotic cell membranes, and contrary to phosphatidylcholine, they are concentrated with phosphatidylserine in the cell membrane's inner leaflet. Phosphatidylethanolamine is also synthesized from phosphatidylserine at the mitochondrial inner membrane by phosphatidylserine decarboxylase. Phosphatidylserine, itself, is synthesized using a base-exchange reaction with phosphatidylcholine. This reaction is catalyzed by phosphatidylserine synthase which is located in the endoplasmic reticulum membrane.

Proteins
PhosphatidylSerine SYnthase (pssy-1, Q09643); Phosphocholine CYtidylylTransferase (pcyt-2.1, X5LPX5); Putative choline-phosphate cytidylyltransferase (pcyt-1, P49583); Phosphatidylserine decarboxylase proenzyme, mitochondrial (psd-1, Q10949); Choline/EthanolaminePhosphoTransferase (cept-1, G5EC09); Putative choline kinase B3 (ckb-3, P46560)

Metabolites
Adenosine diphosphate; Adenosine triphosphate; CDP-Choline; CDP-Ethanolamine; Carbon dioxide; Choline; Cytidine monophosphate; Cytidine triphosphate; DG(18:0/18:1(9Z)/0:0); Ethanolamine; Hydrogen Ion; L-Serine; O-Phosphoethanolamine; PC(18:0/18:1(9Z)); PE(18:0/18:1(9Z)); PS(18:0/18:1(9Z)); Phosphorylcholine; Pyrophosphate

Steps
1. Ethanolamine + Adenosine triphosphate => Adenosine diphosphate + Hydrogen Ion + O-Phosphoethanolamine; catalyst: Putative choline kinase B3 (ckb-3); EC 2.7.1.82
2. Cytidine triphosphate + O-Phosphoethanolamine => CDP-Ethanolamine + Pyrophosphate; catalyst: Phosphocholine CYtidylylTransferase (pcyt-2.1); EC 2.7.7.14
3. DG(18:0/18:1(9Z)/0:0) + CDP-Ethanolamine => Cytidine monophosphate + PE(18:0/18:1(9Z)); catalyst: Choline/EthanolaminePhosphoTransferase (cept-1)
4. Transport: PE(18:0/18:1(9Z)) [Endoplasmic Reticulum Membrane] => PE(18:0/18:1(9Z)) [Mitochondrial Inner Membrane]
5. Transport: PS(18:0/18:1(9Z)) [Endoplasmic Reticulum Membrane] => PS(18:0/18:1(9Z)) [Mitochondrial Inner Membrane]
6. PS(18:0/18:1(9Z)) => PE(18:0/18:1(9Z)) + Carbon dioxide; catalyst: Phosphatidylserine decarboxylase proenzyme, mitochondrial (psd-1)
7. Choline + Adenosine triphosphate => Adenosine diphosphate + Phosphorylcholine; catalyst: Putative choline kinase B3 (ckb-3)
8. Cytidine triphosphate + Phosphorylcholine => CDP-Choline + Pyrophosphate; catalyst: Putative choline-phosphate cytidylyltransferase (pcyt-1); EC 2.7.7.15
9. DG(18:0/18:1(9Z)/0:0) + CDP-Choline => Cytidine monophosphate + PC(18:0/18:1(9Z)) + Hydrogen Ion; catalyst: Choline/EthanolaminePhosphoTransferase (cept-1)
10. PC(18:0/18:1(9Z)) + L-Serine => PS(18:0/18:1(9Z)) + Choline; catalyst: PhosphatidylSerine SYnthase (pssy-1); EC 2.7.8.-

References
PMID 28978773, PMID 26121959